Cysteine Metabolism in an organism or community that the file does not name
Subsystem of NP_bin_27_pep (JianfengLiu1/Biohydrogen_GEMs_iMeta), a genome-scale metabolic model of an organism or community that the file does not name. It holds 3 reactions and 4 genes.
The model file names no subsystems; reactions are grouped by the subsystem or pathway that their identifiers have in BiGG, VMH, KEGG or MetaCyc, so a group may be only a fragment of its pathway.

1. Adenylyl-sulfate kinase (ADSK), EC 2.7.1.25
   Adenosine 5'-phosphosulfate + ATP → ADP + H+ + 3'-Phosphoadenylyl sulfate  (cytosol)
   Genes: NP_bin_27_GM000051

2. Phosphoadenylyl-sulfate reductase (thioredoxin) (PAPSR), EC 1.8.4.8
   3'-Phosphoadenylyl sulfate + Reduced thioredoxin → 2 H+ + Adenosine 3',5'-bisphosphate + Sulfite + Oxidized thioredoxin  (cytosol)
   Genes: NP_bin_27_GM000446 or NP_bin_27_GM001637

3. Sulfite reductase (NADPH2) (SULR), EC 1.8.1.2
   5 H+ + 3 NADPH + Sulfite → 3 H2O + Hydrogen sulfide + 3 NADP+  (cytosol)
   Genes: NP_bin_27_GM001909

Genes: NP_bin_27_GM000051, NP_bin_27_GM000446, NP_bin_27_GM001637, NP_bin_27_GM001909